Pentose phosphate pathway - Treponema pallidum subsp. pallidum Sea 81-4
KEGG pathway tpas00030
Organism: Treponema pallidum subsp. pallidum Sea 81-4 (Prokaryotes > Bacteria > Spirochaetota > Treponema)
Derived from the reference map by orthology, which does not show that the pathway is active here.
Only part of this genome's gene assignments is listed here.
Class: Metabolism > Carbohydrate metabolism

The pentose phosphate pathway is a process of glucose turnover that produces NADPH as reducing equivalents and pentoses as essential parts of nucleotides. There are two different phases in the pathway. One is irreversible oxidative phase in which glucose-6P is converted to ribulose-5P by oxidative decarboxylation, and NADPH is generated. The other is reversible non-oxidative phase in which phosphorylated sugars are interconverted to generate xylulose-5P, ribulose-5P, and ribose-5P. Phosphoribosyl pyrophosphate (PRPP) formed from ribose-5P is an activated compound used in the biosynthesis of histidine and purine/pyrimidine nucleotides. This pathway map also shows the Entner-Doudoroff pathway where 6-P-gluconate is dehydrated and then cleaved into pyruvate and glyceraldehyde-3P.

Pentose phosphate pathway, oxidative phase, glucose-6P => ribulose-5P (module M00006, complete in this genome)
(1) beta-D-Glucose 6-phosphate => D-Glucono-1,5-lactone 6-phosphate. beta-D-Glucose 6-phosphate + NADP+ <=> D-Glucono-1,5-lactone 6-phosphate + NADPH + H+ (R02736, EC 1.1.1.363, 1.1.1.49). Catalysed by glucose-6-phosphate 1-dehydrogenase: TPSea814_000478. Alternatively: beta-D-Glucose 6-phosphate + NAD+ <=> D-Glucono-1,5-lactone 6-phosphate + NADH + H+ (R10907, EC 1.1.1.363). Catalysed by glucose-6-phosphate 1-dehydrogenase: TPSea814_000478.
(2) D-Glucono-1,5-lactone 6-phosphate => 6-Phospho-D-gluconate. D-Glucono-1,5-lactone 6-phosphate + H2O <=> 6-Phospho-D-gluconate (R02035, EC 3.1.1.31). Catalysed by 6-phosphogluconolactonase: TPSea814_000477.
(3) 6-Phospho-D-gluconate => D-Ribulose 5-phosphate. 6-Phospho-D-gluconate + NADP+ <=> D-Ribulose 5-phosphate + CO2 + NADPH + H+ (R01528, EC 1.1.1.44). Catalysed by 6-phosphogluconate dehydrogenase: TPSea814_000331. Alternatively: 6-Phospho-D-gluconate + NAD+ <=> D-Ribulose 5-phosphate + CO2 + NADH + H+ (R10221, EC 1.1.1.343). Catalysed by 6-phosphogluconate dehydrogenase: TPSea814_000331.

Pentose phosphate pathway (Pentose phosphate cycle) (module M00004, partly present)
(1) beta-D-Glucose 6-phosphate => D-Glucono-1,5-lactone 6-phosphate. Reaction R02736 (TPSea814_000478), as in step 1 of module M00006. Alternatively: Reaction R10907 (TPSea814_000478), as in step 1 of module M00006.
(2) D-Glucono-1,5-lactone 6-phosphate => 6-Phospho-D-gluconate. Reaction R02035 (TPSea814_000477), as in step 2 of module M00006.
(3) 6-Phospho-D-gluconate => D-Ribulose 5-phosphate. Reaction R01528 (TPSea814_000331), as in step 3 of module M00006. Alternatively: Reaction R10221 (TPSea814_000331), as in step 3 of module M00006.
(4) D-Ribulose 5-phosphate <=> D-Xylulose 5-phosphate (R01529, EC 5.1.3.1). Catalysed by ribulose-phosphate 3-epimerase: TPSea814_000945.
(5) From the product of step 3: D-Ribulose 5-phosphate <=> D-Ribose 5-phosphate. D-Ribose 5-phosphate <=> D-Ribulose 5-phosphate (R01056, EC 5.3.1.6). Catalysed by ribose 5-phosphate isomerase A: TPSea814_000616.
(6) D-Ribose 5-phosphate + D-Xylulose 5-phosphate <=> Sedoheptulose 7-phosphate + D-Glyceraldehyde 3-phosphate. Sedoheptulose 7-phosphate + D-Glyceraldehyde 3-phosphate <=> D-Ribose 5-phosphate + D-Xylulose 5-phosphate (R01641, EC 2.2.1.1). Catalysed by transketolase: TPSea814_000560.
(7) Sedoheptulose 7-phosphate + D-Glyceraldehyde 3-phosphate <=> D-Erythrose 4-phosphate + D-Fructose 6-phosphate. Reaction R08575.
(8) D-Erythrose 4-phosphate + D-Xylulose 5-phosphate <=> D-Fructose 6-phosphate + D-Glyceraldehyde 3-phosphate. D-Fructose 6-phosphate + D-Glyceraldehyde 3-phosphate <=> D-Erythrose 4-phosphate + D-Xylulose 5-phosphate (R01067, EC 2.2.1.1). Catalysed by transketolase: TPSea814_000560.
(9) D-Fructose 6-phosphate <=> alpha-D-Glucose 6-phosphate. alpha-D-Glucose 6-phosphate <=> D-Fructose 6-phosphate (R13199, EC 5.3.1.9). Catalysed by glucose-6-phosphate isomerase: pgi (TPSea814_000475).
(10) alpha-D-Glucose 6-phosphate <=> beta-D-Glucose 6-phosphate (R02739, EC 5.3.1.9). Catalysed by glucose-6-phosphate isomerase: pgi.

Formaldehyde assimilation, ribulose monophosphate pathway (module M00345, partly present)
(1) D-Ribulose 5-phosphate + Formaldehyde <=> D-arabino-Hex-3-ulose 6-phosphate. Reaction R05338.
(2) D-arabino-Hex-3-ulose 6-phosphate <=> D-Fructose 6-phosphate. Reaction R05339.
(3) D-Fructose 6-phosphate => D-Fructose 1,6-bisphosphate. ATP + D-Fructose 6-phosphate <=> ADP + D-Fructose 1,6-bisphosphate (R00756, EC 2.7.1.11). Catalysed by 6-phosphofructokinase 1: TPSea814_000108.
(4) D-Fructose 1,6-bisphosphate <=> D-Glyceraldehyde 3-phosphate. D-Fructose 1,6-bisphosphate <=> Glycerone phosphate + D-Glyceraldehyde 3-phosphate (R01068, EC 4.1.2.13). Catalysed by fructose-bisphosphate aldolase, class II: TPSea814_000662.

Further reactions
- 2-Dehydro-3-deoxy-6-phospho-D-gluconate <=> D-Glyceraldehyde 3-phosphate + Pyruvate (R05605, EC 4.1.2.14). Catalysed by 2-dehydro-3-deoxyphosphogluconate aldolase / (4S)-4-hydroxy-2-oxoglutarate aldolase: TPSea814_000568.
- D-Ribose 5-phosphate <=> 5-Phospho-alpha-D-ribose 1-diphosphate. ATP + D-Ribose 5-phosphate <=> AMP + 5-Phospho-alpha-D-ribose 1-diphosphate (R01049, EC 2.7.6.1). Catalysed by ribose-phosphate pyrophosphokinase: TPSea814_000294.
- D-Fructose 6-phosphate <=> D-Fructose 1,6-bisphosphate. Diphosphate + D-Fructose 6-phosphate <=> Orthophosphate + D-Fructose 1,6-bisphosphate (R00764, EC 2.7.1.90). Catalysed by diphosphate-dependent phosphofructokinase: TPSea814_000542.
- alpha-D-Glucose 6-phosphate <=> beta-D-Fructose 6-phosphate (R02740, EC 5.3.1.9). Catalysed by glucose-6-phosphate isomerase: pgi.
- alpha-D-Ribose 1-phosphate <=> D-Ribose 5-phosphate (R01057, EC 5.4.2.2). Catalysed by phosphoglucomutase: TPSea814_000642.
- 2-Deoxy-D-ribose 5-phosphate <=> D-Glyceraldehyde 3-phosphate. 2-Deoxy-D-ribose 5-phosphate <=> D-Glyceraldehyde 3-phosphate + Acetaldehyde (R01066, EC 4.1.2.4). Catalysed by deoxyribose-phosphate aldolase: TPSea814_000264.

Modules complete in this genome
- PRPP biosynthesis, ribose-5P => PRPP (M00005)
- Pentose phosphate pathway, oxidative phase, glucose-6P => ribulose-5P (M00006)
